GCA_000020225.1 (dienerlab/2026_strain_course): staphylopine biosynthesis
Organism: an organism or community that the file does not name
5 reactions and 4 genes.

1. glutamine racemase (rxn00417_c0), EC 5.1.1.10, 5.1.1.1
   L-Glutamine ⇌ D-Glutamine  (cytosol)
   Genes: CP001071_1_1807 or CP001071_1_1861 or CP001071_1_2018 or CP001071_1_2112

2. serine racemase (rxn00425_c0), EC 5.1.1.10, 5.1.1.1
   L-Serine ⇌ D-Serine  (cytosol)
   Genes: CP001071_1_1807 or CP001071_1_1861 or CP001071_1_2018 or CP001071_1_2112

3. ornithine racemase (rxn00472_c0), EC 5.1.1.10, 5.1.1.1
   Ornithine ⇌ D-Ornithine  (cytosol)
   Genes: CP001071_1_1807 or CP001071_1_1861 or CP001071_1_2018 or CP001071_1_2112

4. 2-Amino-3-mercaptopropionic acid racemase (rxn00652_c0), EC 5.1.1.10, 5.1.1.1
   L-Cysteine ⇌ D-Cysteine  (cytosol)
   Genes: CP001071_1_1807 or CP001071_1_1861 or CP001071_1_2018 or CP001071_1_2112

5. amino-acid racemase (rxn05955_c0), EC 5.1.1.10, 5.1.1.1
   L-Amino acid ⇌ D-Amino acid  (cytosol)
   Genes: CP001071_1_1807 or CP001071_1_1861 or CP001071_1_2018 or CP001071_1_2112